A KEGG organism pathway
Organism: Rhodococcus sp. PBTS 1 (Prokaryotes > Bacteria > Actinomycetota > Rhodococcus)
The steps and any description are KEGG's general ones. This genome's genes are matched to them by orthology.

## Reaction sequence 1
1. ADP => dADP. dADP + Thioredoxin disulfide + H2O <=> Thioredoxin + ADP (R02017, EC 1.17.4.1). Catalysed by ribonucleoside-diphosphate reductase alpha chain: nrdE2 (A3Q40_01267); ribonucleoside-diphosphate reductase beta chain: nrdF2 (A3Q40_01269).
2. dADP <=> dATP. ATP + dADP <=> ADP + dATP (R01137, EC 2.7.4.6). Catalysed by nucleoside-diphosphate kinase: ndkA (A3Q40_01009).
3. New starting compound: GDP => dGDP. dGDP + Thioredoxin disulfide + H2O <=> GDP + Thioredoxin (R02019, EC 1.17.4.1). Catalysed by ribonucleoside-diphosphate reductase alpha chain: nrdE2; ribonucleoside-diphosphate reductase beta chain: nrdF2.
4. dGDP <=> dGTP. ATP + dGDP <=> ADP + dGTP (R01857, EC 2.7.4.6). Catalysed by nucleoside-diphosphate kinase: ndkA.
5. New starting compound: CDP => dCDP. dCDP + Thioredoxin disulfide + H2O <=> Thioredoxin + CDP (R02024, EC 1.17.4.1). Catalysed by ribonucleoside-diphosphate reductase alpha chain: nrdE2; ribonucleoside-diphosphate reductase beta chain: nrdF2.
6. dCDP <=> dCTP. ATP + dCDP <=> ADP + dCTP (R02326, EC 2.7.4.6). Catalysed by nucleoside-diphosphate kinase: ndkA.
7. New starting compound: UDP <=> dUDP. dUDP + Thioredoxin disulfide + H2O <=> Thioredoxin + UDP (R02018, EC 1.17.4.1). Catalysed by ribonucleoside-diphosphate reductase alpha chain: nrdE2; ribonucleoside-diphosphate reductase beta chain: nrdF2.
8. dUDP <=> dUTP. ATP + dUDP <=> ADP + dUTP (R02331, EC 2.7.4.6). Catalysed by nucleoside-diphosphate kinase: ndkA.

## Reaction sequence 2
1. UDP <=> dUDP. Reaction R02018 (nrdE2, nrdF2), as in step 7 of reaction sequence 1.
2. dUDP <=> dUTP. Reaction R02331 (ndkA), as in step 8 of reaction sequence 1.
3. dUTP => dUMP. dUTP + H2O <=> dUMP + Diphosphate (R02100, EC 3.6.1.23). Catalysed by dUTP diphosphatase: dut (A3Q40_01518).
4. dUMP => dTMP. dUMP + 5,10-Methylenetetrahydrofolate <=> Dihydrofolate + dTMP (R02101, EC 2.1.1.45). Catalysed by thymidylate synthase: thyA (A3Q40_02649). Alternatively: 5,10-Methylenetetrahydrofolate + dUMP + NADPH + H+ <=> Tetrahydrofolate + dTMP + NADP+ (R06613, EC 2.1.1.148). Catalysed by thymidylate synthase (FAD): thyX (A3Q40_01443).
5. dTMP => dTDP. ATP + dTMP <=> ADP + dTDP (R02094, EC 2.7.4.9). Catalysed by dTMP kinase: tmk (A3Q40_02024).
6. dTDP <=> dTTP. ATP + dTDP <=> ADP + dTTP (R02093, EC 2.7.4.6). Catalysed by nucleoside-diphosphate kinase: ndkA.

## Reaction sequence 3
1. IMP => Xanthosine 5'-phosphate. IMP + NAD+ + H2O <=> Xanthosine 5'-phosphate + NADH + H+ (R01130, EC 1.1.1.205). Catalysed by IMP dehydrogenase: A3Q40_02220, guaB (A3Q40_02221).
2. Xanthosine 5'-phosphate => GMP. ATP + Xanthosine 5'-phosphate + Ammonia <=> AMP + Diphosphate + GMP (R01230, EC 6.3.5.2). Catalysed by GMP synthase (glutamine-hydrolysing): guaA (A3Q40_02218), ipuF (A3Q40_02686). Alternatively: ATP + Xanthosine 5'-phosphate + L-Glutamine + H2O <=> AMP + Diphosphate + GMP + L-Glutamate (R01231, EC 6.3.5.2). Catalysed by GMP synthase (glutamine-hydrolysing): guaA, ipuF.
3. GMP <=> GDP. ATP + GMP <=> ADP + GDP (R00332, EC 2.7.4.8). Catalysed by guanylate kinase: gmk (A3Q40_01619).
4. GDP <=> GTP. ATP + GDP <=> ADP + GTP (R00330, EC 2.7.4.6). Catalysed by nucleoside-diphosphate kinase: ndkA.

## Reaction sequence 4
1. UMP <=> UDP. ATP + UMP <=> ADP + UDP (R00158, EC 2.7.4.22). Catalysed by uridylate kinase: pyrH (A3Q40_01375).
2. UDP <=> UTP. ATP + UDP <=> ADP + UTP (R00156, EC 2.7.4.6). Catalysed by nucleoside-diphosphate kinase: ndkA.
3. UTP => CTP. ATP + UTP + Ammonia <=> ADP + Orthophosphate + CTP (R00571, EC 6.3.4.2). Catalysed by CTP synthase: pyrG (A3Q40_01839). Alternatively: ATP + UTP + L-Glutamine + H2O <=> ADP + Orthophosphate + CTP + L-Glutamate (R00573, EC 6.3.4.2). Catalysed by CTP synthase: pyrG.
4. CTP <=> CDP. ATP + CDP <=> ADP + CTP (R00570, EC 2.7.4.6). Catalysed by nucleoside-diphosphate kinase: ndkA.

## Reaction sequence 5
1. IMP => N6-(1,2-Dicarboxyethyl)-AMP. GTP + IMP + L-Aspartate <=> GDP + Orthophosphate + N6-(1,2-Dicarboxyethyl)-AMP (R01135, EC 6.3.4.4). Catalysed by adenylosuccinate synthase: purA (A3Q40_03187).
2. N6-(1,2-Dicarboxyethyl)-AMP => AMP. N6-(1,2-Dicarboxyethyl)-AMP <=> Fumarate + AMP (R01083, EC 4.3.2.2). Catalysed by adenylosuccinate lyase: purB (A3Q40_02845).
3. AMP <=> ADP. ATP + AMP <=> 2 ADP (R00127, EC 2.7.4.3). Catalysed by adenylate kinase: adk (A3Q40_00494).
4. ADP <=> ATP. ATP + NDP <=> ADP + Nucleoside triphosphate (R00331, EC 2.7.4.6). Catalysed by nucleoside-diphosphate kinase: ndkA.

## Reaction sequence 6 (genes listed for only part of it)
1. AMP => IMP. Reaction R00181. No gene is listed for this step.
2. IMP => Inosine. IMP + H2O <=> Inosine + Orthophosphate (R01126, EC 3.1.3.5). Catalysed by 5'-nucleotidase: nagD (A3Q40_00086); 5'/3'-nucleotidase: surE (A3Q40_02153).
3. From the substrate of step 1: AMP => Adenosine. AMP + H2O <=> Adenosine + Orthophosphate (R00183, EC 3.1.3.5). Catalysed by 5'-nucleotidase: nagD; 5'/3'-nucleotidase: surE.
4. Adenosine => Inosine. Adenosine + H2O <=> Inosine + Ammonia (R01560, EC 3.5.4.4). Catalysed by adenosine deaminase: add (A3Q40_02105); purine-nucleoside/S-methyl-5'-thioadenosine phosphorylase / adenosine deaminase: A3Q40_01220.
5. Inosine <=> Hypoxanthine. Inosine + Orthophosphate <=> Hypoxanthine + alpha-D-Ribose 1-phosphate (R01863, EC 2.4.2.1). Catalysed by purine-nucleoside phosphorylase: punA (A3Q40_02085); purine-nucleoside/S-methyl-5'-thioadenosine phosphorylase / adenosine deaminase: A3Q40_01220.
6. Hypoxanthine => Xanthine. Reaction R01768 or R01769. No gene is listed for this step.
7. Xanthine => Urate. Reaction R02103 or R02107. No gene is listed for this step.

## Reaction sequence 7 (genes listed for only part of it)
1. GMP => Guanosine. GMP + H2O <=> Guanosine + Orthophosphate (R01227, EC 3.1.3.5). Catalysed by 5'-nucleotidase: nagD; 5'/3'-nucleotidase: surE.
2. Guanosine <=> Guanine. Guanosine + Orthophosphate <=> Guanine + alpha-D-Ribose 1-phosphate (R02147, EC 2.4.2.1). Catalysed by purine-nucleoside phosphorylase: punA; purine-nucleoside/S-methyl-5'-thioadenosine phosphorylase / adenosine deaminase: A3Q40_01220.
3. Guanine => Xanthine. Reaction R01676. No gene is listed for this step.
4. Xanthine => Urate. Reaction R02103 or R02107. No gene is listed for this step.

## Further reactions
  Adenine <=> AMP. AMP + Diphosphate <=> Adenine + 5-Phospho-alpha-D-ribose 1-diphosphate (R00190, EC 2.4.2.7). Catalysed by adenine phosphoribosyltransferase: apt (A3Q40_01580).
  Hypoxanthine => IMP. IMP + Diphosphate <=> Hypoxanthine + 5-Phospho-alpha-D-ribose 1-diphosphate (R01132, EC 2.4.2.8). Catalysed by hypoxanthine phosphoribosyltransferase: hpt (A3Q40_03269).
  GMP => IMP. IMP + Ammonia + NADP+ <=> GMP + NADPH + H+ (R01134, EC 1.7.1.7). Catalysed by GMP reductase: guaB1 (A3Q40_01806).
  dGTP => Deoxyguanosine. dGTP + H2O <=> Deoxyguanosine + Triphosphate (R01856, EC 3.1.5.1). Catalysed by dGTPase: dgt (A3Q40_01084).
  dGMP => Deoxyguanosine. dGMP + H2O <=> Deoxyguanosine + Orthophosphate (R01968, EC 3.1.3.5). Catalysed by 5'-nucleotidase: nagD; 5'/3'-nucleotidase: surE.
  Deoxyguanosine <=> Guanine. Deoxyguanosine + Orthophosphate <=> Guanine + 2-Deoxy-D-ribose 1-phosphate (R01969, EC 2.4.2.1). Catalysed by purine-nucleoside phosphorylase: punA.
  Guanine => GMP. GMP + Diphosphate <=> Guanine + 5-Phospho-alpha-D-ribose 1-diphosphate (R01229, EC 2.4.2.8). Catalysed by hypoxanthine phosphoribosyltransferase: hpt.
  dGMP <=> dGDP. ATP + dGMP <=> ADP + dGDP (R02090, EC 2.7.4.8). Catalysed by guanylate kinase: gmk.
  Uracil => UMP. UMP + Diphosphate <=> Uracil + 5-Phospho-alpha-D-ribose 1-diphosphate (R00966, EC 2.4.2.9). Catalysed by uracil phosphoribosyltransferase: upp (A3Q40_02087); pyrimidine operon attenuation protein / uracil phosphoribosyltransferase: pyrR (A3Q40_01611).
  UMP => Uridine. UMP + H2O <=> Uridine + Orthophosphate (R00963, EC 3.1.3.5). Catalysed by 5'-nucleotidase: nagD; 5'/3'-nucleotidase: surE.
  CMP => Cytidine. CMP + H2O <=> Cytidine + Orthophosphate (R00511, EC 3.1.3.5). Catalysed by 5'-nucleotidase: nagD; 5'/3'-nucleotidase: surE.
  CMP <=> CDP. ATP + CMP <=> ADP + CDP (R00512, EC 2.7.4.25). Catalysed by CMP/dCMP kinase: cmk (A3Q40_01832).
  Cytidine => Uridine. Cytidine + H2O <=> Uridine + Ammonia (R01878, EC 3.5.4.5). Catalysed by cytidine deaminase: cdd (A3Q40_02109).
  dUMP => dUDP. ATP + dUMP <=> ADP + dUDP (R02098, EC 2.7.4.9). Catalysed by dTMP kinase: tmk.
  dUMP => Deoxyuridine. dUMP + H2O <=> Deoxyuridine + Orthophosphate (R02102, EC 3.1.3.5). Catalysed by 5'-nucleotidase: nagD; 5'/3'-nucleotidase: surE.
  dCMP => Deoxycytidine. dCMP + H2O <=> Deoxycytidine + Orthophosphate (R01664, EC 3.1.3.5). Catalysed by 5'-nucleotidase: nagD; 5'/3'-nucleotidase: surE.
  dCMP <=> dCDP. ATP + dCMP <=> ADP + dCDP (R01665, EC 2.7.4.25). Catalysed by CMP/dCMP kinase: cmk.
  Deoxycytidine => Deoxyuridine. Deoxycytidine + H2O <=> Deoxyuridine + Ammonia (R02485, EC 3.5.4.5). Catalysed by cytidine deaminase: cdd.
  dCTP => dUTP. dCTP + H2O <=> dUTP + Ammonia (R02325, EC 3.5.4.13). Catalysed by dCTP deaminase: dcd (A3Q40_03164).
  dTMP => Thymidine. dTMP + H2O <=> Thymidine + Orthophosphate (R01569, EC 3.1.3.5). Catalysed by 5'-nucleotidase: nagD; 5'/3'-nucleotidase: surE.
  Thymidine <=> Thymine. Thymidine + Orthophosphate <=> Thymine + 2-Deoxy-D-ribose 1-phosphate (R01570, EC 2.4.2.4). Catalysed by thymidine phosphorylase: deoA (A3Q40_02108).
  dTTP => dTMP. dTTP + H2O <=> dTMP + Diphosphate (R11323, EC 3.6.1.9, 3.6.1.-). Catalysed by nucleoside triphosphate diphosphatase: mazG (A3Q40_02524); nucleoside triphosphate pyrophosphatase: A3Q40_02060.
  Inosine => Hypoxanthine. Inosine + H2O <=> Hypoxanthine + D-Ribose (R01770, EC 3.2.2.1). Catalysed by purine nucleosidase: rihA (A3Q40_01692).
  Adenosine <=> AMP. ATP + Adenosine <=> ADP + AMP (R00185, EC 2.7.1.20). Catalysed by adenosine kinase: adoK (A3Q40_01166).
  Adenosine => Adenine. Adenosine + H2O <=> Adenine + D-Ribose (R01245, EC 3.2.2.1). Catalysed by purine nucleosidase: rihA.
  Adenosine <=> Adenine. Adenosine + Orthophosphate <=> Adenine + alpha-D-Ribose 1-phosphate (R01561, EC 2.4.2.1). Catalysed by purine-nucleoside phosphorylase: punA; purine-nucleoside/S-methyl-5'-thioadenosine phosphorylase / adenosine deaminase: A3Q40_01220.
  Xanthine => Xanthosine 5'-phosphate. Xanthosine 5'-phosphate + Diphosphate <=> Xanthine + 5-Phospho-alpha-D-ribose 1-diphosphate (R02142, EC 2.4.2.8). Catalysed by hypoxanthine phosphoribosyltransferase: hpt.
  Xanthosine 5'-phosphate => Xanthosine. Xanthosine 5'-phosphate + H2O <=> Xanthosine + Orthophosphate (R02719, EC 3.1.3.5). Catalysed by 5'-nucleotidase: nagD; 5'/3'-nucleotidase: surE.
  Xanthosine => Xanthine. Xanthosine + H2O <=> Xanthine + D-Ribose (R02143, EC 3.2.2.1). Catalysed by purine nucleosidase: rihA.
  Xanthosine <=> Xanthine. Xanthosine + Orthophosphate <=> Xanthine + alpha-D-Ribose 1-phosphate (R02297, EC 2.4.2.1). Catalysed by purine-nucleoside phosphorylase: punA.
  ATP => AMP. ATP + H2O <=> AMP + Diphosphate (R00087, EC 3.6.1.9). Catalysed by nucleoside triphosphate diphosphatase: mazG.
  GTP => GMP. GTP + H2O <=> GMP + Diphosphate (R00426, EC 3.6.1.9). Catalysed by nucleoside triphosphate diphosphatase: mazG.
  UTP => UMP. UTP + H2O <=> UMP + Diphosphate (R00662, EC 3.6.1.9, 3.6.1.-). Catalysed by nucleoside triphosphate diphosphatase: mazG; nucleoside triphosphate pyrophosphatase: A3Q40_02060.
  CTP => CMP. CTP + H2O <=> CMP + Diphosphate (R00515, EC 3.6.1.9, 3.6.1.-). Catalysed by nucleoside triphosphate diphosphatase: mazG; nucleoside triphosphate pyrophosphatase: A3Q40_02060.
  Guanosine => Guanine. Guanosine + H2O <=> Guanine + D-Ribose (R01677, EC 3.2.2.1). Catalysed by purine nucleosidase: rihA.
  XTP => Xanthosine 5'-phosphate. XTP + H2O <=> Xanthosine 5'-phosphate + Diphosphate (R02720, EC 3.6.1.66). Catalysed by XTP/dITP diphosphohydrolase: A3Q40_00850.
  dIDP <=> dITP. ATP + dIDP <=> ADP + dITP (R03530, EC 2.7.4.6). Catalysed by nucleoside-diphosphate kinase: ndkA.
  dITP => 2'-Deoxyinosine 5'-phosphate. dITP + H2O <=> 2'-Deoxyinosine 5'-phosphate + Diphosphate (R03531, EC 3.6.1.66). Catalysed by XTP/dITP diphosphohydrolase: A3Q40_00850.
  2'-Deoxyinosine 5'-phosphate => Deoxyinosine. 2'-Deoxyinosine 5'-phosphate + H2O <=> Deoxyinosine + Orthophosphate (R12958, EC 3.1.3.5). Catalysed by 5'-nucleotidase: nagD; 5'/3'-nucleotidase: surE.
  Deoxyinosine <=> Hypoxanthine. Deoxyinosine + Orthophosphate <=> Hypoxanthine + 2-Deoxy-D-ribose 1-phosphate (R02748, EC 2.4.2.1). Catalysed by purine-nucleoside phosphorylase: punA.
  IDP <=> ITP. ATP + IDP <=> ADP + ITP (R00722, EC 2.7.4.6). Catalysed by nucleoside-diphosphate kinase: ndkA.
  dAMP <=> dADP. ATP + dAMP <=> ADP + dADP (R01547, EC 2.7.4.3). Catalysed by adenylate kinase: adk.
  dAMP => Deoxyadenosine. dAMP + H2O <=> Deoxyadenosine + Orthophosphate (R02088, EC 3.1.3.5). Catalysed by 5'-nucleotidase: nagD; 5'/3'-nucleotidase: surE.
  Deoxyadenosine => Deoxyinosine. Deoxyadenosine + H2O <=> Deoxyinosine + Ammonia (R02556, EC 3.5.4.4). Catalysed by adenosine deaminase: add.
  Deoxyadenosine <=> Adenine. Deoxyadenosine + Orthophosphate <=> Adenine + 2-Deoxy-D-ribose 1-phosphate (R02557, EC 2.4.2.1). Catalysed by purine-nucleoside phosphorylase: punA.

The pathway described above: Nucleotide metabolism - Rhodococcus sp. PBTS 1
KEGG pathway rhu01232
Class: Pathway map

## Modules complete in this genome
  Adenine ribonucleotide biosynthesis, IMP => ADP,ATP (M00049)
  Guanine ribonucleotide biosynthesis, IMP => GDP,GTP (M00050)
  Pyrimidine ribonucleotide biosynthesis, UMP => UDP/UTP,CDP/CTP (M00052)
  Deoxyribonucleotide biosynthesis, ADP/GDP/CDP/UDP => dATP/dGTP/dCTP/dUTP (M00053)
  Pyrimidine deoxyribonucleotide biosynthesis, UDP => dTTP (M00938)
